76857.9 (emmamglass/PATHGENN): Valine, leucine and isoleucine biosynthesis
Organism: Fusobacterium polymorphum
17 reactions and 10 genes.
The model file names no subsystems; reactions are grouped by the subsystem or pathway that their identifiers have in BiGG, VMH, KEGG or MetaCyc, so a group may be only a fragment of its pathway.
Gene identifiers with a prefix, such as blj:BLD_0437, appear to be sequence matches in KEGG and can belong to other species.

1. Valine--Pyruvate Aminotransferase, EC 2.6.1.66
   L-Valine + Pyruvate ⇌ 3-Methyl-2-oxobutanoate + L-Alanine  (cytosol)
   Genes: blj:BLD_0437

2. 2-Isopropylmalate Synthase, EC 2.3.3.13, 4.1.3.12
   H2O + Acetyl-CoA + 3-Methyl-2-oxobutanoate → CoA + H+ + 2-Isopropylmalate  (cytosol)
   Genes: fhw:RN87_01995

3. Isopropylmalate Isomerase, EC 4.2.1.33
   2-Isopropylmalate ⇌ H2O + 2-Isopropylmaleate  (cytosol)
   Genes: fhw:RN87_02005 or fhw:RN87_02000

4. Isopropylmalate Isomerase, EC 4.2.1.33
   3-Isopropylmalate ⇌ 2-Isopropylmaleate + H2O  (cytosol)
   Genes: fhw:RN87_02005 or fhw:RN87_02000

5. (R)-2-Methylmalate Hydro-Lyase, EC 4.2.1.35
   D-Citramalate ⇌ H2O + Citraconate  (cytosol)
   Genes: fhw:RN87_02005 or fhw:RN87_02000

6. 2-methylmaleate hydratase
   Citraconate + H2O ⇌ D-erythro-3-Methylmalate  (cytosol)
   Genes: fhw:RN87_02005 or fhw:RN87_02000

7. (2R,3S)-3-methylmalate:NAD+ oxidoreductase, EC 1.1.1.85
   NAD + D-erythro-3-Methylmalate → NADH + CO2 + 2-Oxobutyrate  (cytosol)
   Genes: fhw:RN87_02010

8. Acetolactate Synthase, EC 2.2.1.6
   Pyruvate + H+ + 2-Oxobutyrate ⇌ CO2 + 2-Aceto-2-hydroxybutanoate  (cytosol)
   Genes: fhw:RN87_01985 or dmi:Desmer_3333 or fhw:RN87_01990

9. (S)-2-Aceto-2-hydroxybutanoate:NADP+ oxidoreductase (isomerizing), EC 1.1.1.86, 5.4.99.3
   2-Aceto-2-hydroxybutanoate ⇌ (R)-3-Hydroxy-3-methyl-2-oxopentanoate  (cytosol)
   Genes: fpei:C4N17_09370

10. (R)-2,3-Dihydroxy-3-methylpentanoate:NADP+ oxidoreductase, EC 1.1.1.86
   2,3-Dihydroxy-3-methylvalerate + NADP ⇌ NADPH + H+ + (R)-3-Hydroxy-3-methyl-2-oxopentanoate  (cytosol)
   Genes: fpei:C4N17_09370

11. (R)-2,3-Dihydroxy-3-methylbutanoate:NADP+ oxidoreductase, EC 1.1.1.86
   NADP + 2,3-Dihydroxy-isovalerate ⇌ NADPH + H+ + 2-Oxo-3-hydroxyisovalerate  (cytosol)
   Genes: fpei:C4N17_09370

12. (S)-2-Acetolactate methylmutase, EC 1.1.1.86, 5.4.99.3
   (2S)-2-hydroxy-2-methyl-3-oxobutanoate ⇌ 2-Oxo-3-hydroxyisovalerate  (cytosol)
   Genes: fpei:C4N17_09370

13. (S)-2-acetolactate pyruvate-lyase (carboxylating), EC 2.2.1.6, 4.1.3.18
   2 Pyruvate + H+ → CO2 + (2S)-2-hydroxy-2-methyl-3-oxobutanoate  (cytosol)
   Genes: fhw:RN87_01985 or dmi:Desmer_3333 or fhw:RN87_01990

14. (R)-2,3-Dihydroxy-3-methylbutanoate:NADP+ oxidoreductase (isomerizing), EC 1.1.1.86
   (2S)-2-hydroxy-2-methyl-3-oxobutanoate + NADPH + H+ ⇌ (2R)-2,3-dihydroxy-3-methylbutanoate + NADP  (cytosol)
   Genes: fpei:C4N17_09370

15. (R)-2,3-Dihydroxy-3-methylbutanoate hydro-lyase, EC 4.2.1.9
   (2R)-2,3-dihydroxy-3-methylbutanoate → H2O + 3-Methyl-2-oxobutanoate  (cytosol)
   Genes: fhw:RN87_01975

16. (2R,3S)-3-isopropylmalate:NAD+ oxidoreductase, EC 1.1.1.85
   NAD + 3-Isopropylmalate ⇌ 2-isopropyl-3-oxosuccinate + NADH + H+  (cytosol)
   Genes: fhw:RN87_02010

17. Dihydroxy-Acid Dehydratase, EC 4.2.1.9
   2,3-Dihydroxy-3-methylvalerate → H2O + 3MOP  (cytosol)
   Genes: fhw:RN87_01975